Sulfur metabolism - Streptomyces sp. JL1001
KEGG pathway stpj00920
Organism: Streptomyces sp. JL1001 (Prokaryotes > Bacteria > Actinomycetota > Streptomyces)
Derived from the reference map by orthology, which does not show that the pathway is active here.
Only part of this genome's gene assignments is listed here.
Class: Metabolism > Energy metabolism

[Reactions]
- Sulfate <=> Adenylyl sulfate. ATP + Sulfate <=> Diphosphate + Adenylyl sulfate (R00529, EC 2.7.7.4). Catalysed by sulfate adenylyltransferase subunit 2: cysD (R1Y80_30440).
- Adenylyl sulfate => 3'-Phosphoadenylyl sulfate. ATP + Adenylyl sulfate <=> ADP + 3'-Phosphoadenylyl sulfate (R00509, EC 2.7.1.25). Catalysed by adenylylsulfate kinase: cysC (R1Y80_30445).
